A KEGG organism pathway
Organism: Mannheimia varigena USDA-ARS-USMARC-1296 (Prokaryotes > Bacteria > other Gammaproteobacteria > Mannheimia)
Projected from a reference pathway through KEGG orthologs, so not all of it need apply to this organism.

Reactions:
sn-Glycerol 3-phosphate => 1-Acyl-sn-glycerol 3-phosphate. sn-Glycerol 3-phosphate + Acyl-CoA <=> 1-Acyl-sn-glycerol 3-phosphate + CoA (R00851, EC 2.3.1.15). Catalysed by glycerol-3-phosphate O-acyltransferase: X808_6780.
1-Acyl-sn-glycerol 3-phosphate => Phosphatidate. Phosphatidate + CoA <=> 1-Acyl-sn-glycerol 3-phosphate + Acyl-CoA (R02241, EC 2.3.1.51). Catalysed by 1-acyl-sn-glycerol-3-phosphate acyltransferase: X808_19910.
Glycerol => sn-Glycerol 3-phosphate. ATP + Glycerol <=> ADP + sn-Glycerol 3-phosphate (R00847, EC 2.7.1.30). Catalysed by glycerol kinase: X808_1370.
Acyl phosphate + sn-Glycerol 3-phosphate => 1-Acyl-sn-glycerol 3-phosphate. Acyl phosphate + sn-Glycerol 3-phosphate <=> 1-Acyl-sn-glycerol 3-phosphate + Orthophosphate (R12241, EC 2.3.1.275). Catalysed by acyl phosphate:glycerol-3-phosphate acyltransferase: X808_14880.
1,2-Diacyl-sn-glycerol => Phosphatidate. ATP + 1,2-Diacyl-sn-glycerol <=> ADP + Phosphatidate (R02240, EC 2.7.1.107). Catalysed by diacylglycerol kinase (ATP): X808_10040.
Glycerone => Glycerone phosphate. Phosphoenolpyruvate + Glycerone <=> Pyruvate + Glycerone phosphate (R01012, EC 2.7.1.121). Catalysed by phosphoenolpyruvate---glycerone phosphotransferase subunit DhaK: X808_5680; phosphoenolpyruvate---glycerone phosphotransferase subunit DhaL: X808_5670; phosphoenolpyruvate---glycerone phosphotransferase subunit DhaM: X808_5660.
D-Glycerate => 2-Phospho-D-glycerate. D-Glycerate + ATP <=> 2-Phospho-D-glycerate + ADP (R08572, EC 2.7.1.165). Catalysed by glycerate 2-kinase: X808_20330.
Glycerol <=> D-Glyceraldehyde. Glycerol + NADP+ <=> D-Glyceraldehyde + NADPH + H+ (R01041, EC 1.1.1.2). Catalysed by alcohol dehydrogenase (NADP+): X808_18600.
Acyl-[acyl-carrier protein] => Acyl phosphate. Acyl-[acyl-carrier protein] + Orthophosphate <=> Acyl phosphate + Acyl-carrier protein (R12240, EC 2.3.1.274). Catalysed by phosphate acyltransferase: X808_2600.

Name of this pathway: Glycerolipid metabolism - Mannheimia varigena USDA-ARS-USMARC-1296
KEGG pathway mvi00561
Class: Metabolism > Lipid metabolism
